AGORA2 Staphylococcus aureus subsp aureus 21310, a genome-scale metabolic model of Staphylococcus aureus subsp aureus 21310: subsystems with one or two reactions

- 1-Hydroxy-2-naphthoate + 2 H+ + NADH + O2 => 1,2-Naphthalenediol + CO2 + H2O + NAD+ in the cytosol. Salicylate hydroxylase (EC 1.14.13.1), encoded by SA21310_RS17125.
- H+ + NADH + O2 + Salicylic acid, o-Hydroxybenzoic acid => Catechol + CO2 + H2O + NAD+ in the cytosol. salicylate,NADH:oxygen oxidoreductase (1-hydroxylating, decarboxylating) (EC 1.14.13.1), encoded by SA21310_RS17125.
Subsystem: Polycyclic aromatic hydrocarbon degradation

- 2-Hydroxymuconate <=> 4-Oxalocrotonate in the cytosol. 4-oxalocrotonate tautomerase (EC 5.3.2.6), encoded by SA21310_RS16205.
Subsystem: Benzoate degradation

- 4-nitrophenyl phosphate(2-) + H2O => H+ + phosphate + 4-Hydroxynitrobenzene, p-Nitrophenol in the cytosol. 4-Nitrophenyl phosphate phosphohydrolase (EC 3.1.3.1, 3.1.3.2, 3.1.3.41), encoded by SA21310_RS12690.
- Benzamide + H2O => benzoate + Ammonium in the cytosol. Acylamide aminohydrolase (EC 3.5.1.4), encoded by SA21310_RS07645.
Subsystem: Aminobenzoate degradation

- formaldehyde + D-ribulose 5-phosphate(2-) <=> D-arabino-6-Phospho-hex-3-ulose in the cytosol. D-arabino-3-Hexulose 6-phosphate formaldehyde-lyase (EC 4.1.2.43), encoded by SA21310_RS05775.
- D-arabino-6-Phospho-hex-3-ulose <=> D-Fructose 6-phosphate in the cytosol. 6-phospho-3-hexuloisomerase (EC 5.3.1.27), encoded by SA21310_RS05770.
Subsystem: Methane metabolism

- 4 H+ [cytosol] + 0.5 O2 [cytosol] + Ubiquinol-8 [cytosol] => H2O [cytosol] + 4 H+ [extracellular space] + Ubiquinone-8 [cytosol]. Cytochrome Cbb3 oxidase (Ubiquinol) (EC 1.10.3.10), encoded by 904760.3.1112_10.peg or 904760.3.1113_9.peg or 904760.3.1114_11.peg or 904760.3.1115_12.peg.
- H2O + Diphosphate => H+ + 2 phosphate in the cytosol. Inorganic Diphosphatase (EC 3.6.1.1), encoded by SA21310_RS08660.
Subsystem: Oxidative phosphorylation

- L-Glutamyl-tRNA(Glu) + H+ + NADPH => L-Glutamate 1-semialdehyde + NADP+ + tRNA (Glu) in the cytosol. glutamyl-tRNA reductase (EC 1.2.1.70), encoded by SA21310_RS14190.
- ATP + L-glutamate + tRNA (Glu) => AMP + L-Glutamyl-tRNA(Glu) + Diphosphate in the cytosol. Glutamyl-tRNA synthetase (EC 6.1.1.17), encoded by SA21310_RS07340.
Subsystem: tRNA Charging

- CO2 + H2O <=> H+ + Bicarbonate in the cytosol. Carboxylic Acid Dissociation (EC 4.2.1.1), no gene assigned.
Subsystem: Miscellaneous

- H2O + selenomethionine <=> 2-Oxobutanoate + Methaneselenol + Ammonium in the cytosol. Cystathionine Gamma-Lyase (EC 4.4.1.1), encoded by 904760.3.1713.peg.
Subsystem: Selenoamino acid metabolism

- H2O + Isochorismate => 2,3-Dihydro-2,3-dihydroxybenzoate + Pyruvate in the cytosol. isochorismatase (EC 3.3.2.1), encoded by SA21310_RS08935.
Subsystem: Biosynthesis of siderophore group nonribosomal peptides

- NADH + 2 Nitric oxide + 2 O2 => H+ + NAD+ + 2 Nitrate in the cytosol. nitric oxide dioxygenase (EC 1.14.12.17), encoded by 904760.3.398_87.peg.
- NADPH + 2 Nitric oxide + 2 O2 => H+ + NADP+ + 2 Nitrate in the cytosol. nitric oxide dioxygenase (EC 1.14.12.17), encoded by 904760.3.398_87.peg.
Subsystem: Nitrogen metabolism

- ATP + Lipoate <=> lipoyl-AMP(1-) + Diphosphate in the cytosol. RE1944 (EC 2.3.1.65), encoded by SA21310_RS13290 or SA21310_RS14850.
Subsystem: Lipoate metabolism

- 5 H+ + 3 NADPH + Sulfite => 3 H2O + Hydrogen sulfide + 3 NADP+ in the cytosol. sulfite reductase (NADPH2) (EC 1.8.1.2), encoded by 904760.3.1684_15.peg.
- H+ + NADPH + Oxidized thioredoxin <=> NADP+ + Reduced thioredoxin in the cytosol. Thioredoxin reductase (EC 1.8.1.9), encoded by SA21310_RS15785 or SA21310_RS15365 or SA21310_RS08250.
Subsystem: Sulfur metabolism

- H2O + Peptide-L-methionine + Oxidized thioredoxin <=> Peptide-L-methionine (R)-S-oxide + Reduced thioredoxin in the cytosol. Peptide-methionine thioredoxin-disulfide S-oxidoreductase, encoded by SA21310_RS15915.
Subsystem: Others